A KEGG organism pathway
Organism: Pandoraea pulmonicola (Prokaryotes > Bacteria > Betaproteobacteria > Pandoraea)
Derived from the reference map by orthology, which does not show that the pathway is active here.

Reaction sequence 1:
Step 1: ADP => dADP. dADP + Thioredoxin disulfide + H2O <=> Thioredoxin + ADP (R02017, EC 1.17.4.1). Catalysed by ribonucleoside-diphosphate reductase alpha chain: RO07_05430; ribonucleoside-diphosphate reductase beta chain: RO07_05420.
Step 2: dADP <=> dATP. ATP + dADP <=> ADP + dATP (R01137, EC 2.7.4.6). Catalysed by nucleoside-diphosphate kinase: RO07_18640.
Step 3: New starting compound: GDP => dGDP. dGDP + Thioredoxin disulfide + H2O <=> GDP + Thioredoxin (R02019, EC 1.17.4.1). Catalysed by ribonucleoside-diphosphate reductase alpha chain: RO07_05430; ribonucleoside-diphosphate reductase beta chain: RO07_05420.
Step 4: dGDP <=> dGTP. ATP + dGDP <=> ADP + dGTP (R01857, EC 2.7.4.6). Catalysed by nucleoside-diphosphate kinase: RO07_18640.
Step 5: New starting compound: CDP => dCDP. dCDP + Thioredoxin disulfide + H2O <=> Thioredoxin + CDP (R02024, EC 1.17.4.1). Catalysed by ribonucleoside-diphosphate reductase alpha chain: RO07_05430; ribonucleoside-diphosphate reductase beta chain: RO07_05420.
Step 6: dCDP <=> dCTP. ATP + dCDP <=> ADP + dCTP (R02326, EC 2.7.4.6). Catalysed by nucleoside-diphosphate kinase: RO07_18640.
Step 7: New starting compound: UDP <=> dUDP. dUDP + Thioredoxin disulfide + H2O <=> Thioredoxin + UDP (R02018, EC 1.17.4.1). Catalysed by ribonucleoside-diphosphate reductase alpha chain: RO07_05430; ribonucleoside-diphosphate reductase beta chain: RO07_05420.
Step 8: dUDP <=> dUTP. ATP + dUDP <=> ADP + dUTP (R02331, EC 2.7.4.6). Catalysed by nucleoside-diphosphate kinase: RO07_18640.

Reaction sequence 2:
Step 1: UDP <=> dUDP. Reaction R02018 (RO07_05430, RO07_05420), as in step 7 of reaction sequence 1.
Step 2: dUDP <=> dUTP. Reaction R02331 (RO07_18640), as in step 8 of reaction sequence 1.
Step 3: dUTP => dUMP. dUTP + H2O <=> dUMP + Diphosphate (R02100, EC 3.6.1.23). Catalysed by dUTP diphosphatase: RO07_03150.
Step 4: dUMP => dTMP. dUMP + 5,10-Methylenetetrahydrofolate <=> Dihydrofolate + dTMP (R02101, EC 2.1.1.45). Catalysed by thymidylate synthase: RO07_17420.
Step 5: dTMP => dTDP. ATP + dTMP <=> ADP + dTDP (R02094, EC 2.7.4.9). Catalysed by dTMP kinase: RO07_22235.
Step 6: dTDP <=> dTTP. ATP + dTDP <=> ADP + dTTP (R02093, EC 2.7.4.6). Catalysed by nucleoside-diphosphate kinase: RO07_18640.

Reaction sequence 3:
Step 1: IMP => Xanthosine 5'-phosphate. IMP + NAD+ + H2O <=> Xanthosine 5'-phosphate + NADH + H+ (R01130, EC 1.1.1.205). Catalysed by IMP dehydrogenase: RO07_19930.
Step 2: Xanthosine 5'-phosphate => GMP. ATP + Xanthosine 5'-phosphate + Ammonia <=> AMP + Diphosphate + GMP (R01230, EC 6.3.5.2). Catalysed by GMP synthase (glutamine-hydrolysing): RO07_19940. Alternatively: ATP + Xanthosine 5'-phosphate + L-Glutamine + H2O <=> AMP + Diphosphate + GMP + L-Glutamate (R01231, EC 6.3.5.2). Catalysed by GMP synthase (glutamine-hydrolysing): RO07_19940.
Step 3: GMP <=> GDP. ATP + GMP <=> ADP + GDP (R00332, EC 2.7.4.8). Catalysed by guanylate kinase: RO07_23840.
Step 4: GDP <=> GTP. ATP + GDP <=> ADP + GTP (R00330, EC 2.7.4.6). Catalysed by nucleoside-diphosphate kinase: RO07_18640.

Reaction sequence 4:
Step 1: UMP <=> UDP. ATP + UMP <=> ADP + UDP (R00158, EC 2.7.4.22). Catalysed by uridylate kinase: RO07_19820.
Step 2: UDP <=> UTP. ATP + UDP <=> ADP + UTP (R00156, EC 2.7.4.6). Catalysed by nucleoside-diphosphate kinase: RO07_18640.
Step 3: UTP => CTP. ATP + UTP + Ammonia <=> ADP + Orthophosphate + CTP (R00571, EC 6.3.4.2). Catalysed by CTP synthase: RO07_17835. Alternatively: ATP + UTP + L-Glutamine + H2O <=> ADP + Orthophosphate + CTP + L-Glutamate (R00573, EC 6.3.4.2). Catalysed by CTP synthase: RO07_17835.
Step 4: CTP <=> CDP. ATP + CDP <=> ADP + CTP (R00570, EC 2.7.4.6). Catalysed by nucleoside-diphosphate kinase: RO07_18640.

Reaction sequence 5 (genes listed for only part of it):
Step 1: AMP => IMP. Reaction R00181. No gene is listed for this step.
Step 2: IMP => Inosine. IMP + H2O <=> Inosine + Orthophosphate (R01126, EC 3.1.3.5). Catalysed by 5'-nucleotidase: RO07_12525; 5'/3'-nucleotidase: RO07_18605.
Step 3: From the substrate of step 1: AMP => Adenosine. AMP + H2O <=> Adenosine + Orthophosphate (R00183, EC 3.1.3.5). Catalysed by 5'-nucleotidase: RO07_12525; 5'/3'-nucleotidase: RO07_18605.
Step 4: Adenosine => Inosine. Adenosine + H2O <=> Inosine + Ammonia (R01560, EC 3.5.4.4). Catalysed by purine-nucleoside/S-methyl-5'-thioadenosine phosphorylase / adenosine deaminase: RO07_22945.
Step 5: Inosine <=> Hypoxanthine. Inosine + Orthophosphate <=> Hypoxanthine + alpha-D-Ribose 1-phosphate (R01863, EC 2.4.2.1). Catalysed by purine-nucleoside/S-methyl-5'-thioadenosine phosphorylase / adenosine deaminase: RO07_22945; purine/pyrimidine-nucleoside phosphorylase: RO07_03325.
Step 6: Hypoxanthine => Xanthine. Hypoxanthine + NAD+ + H2O <=> Xanthine + NADH + H+ (R01768, EC 1.17.1.4). Catalysed by xanthine dehydrogenase small subunit: RO07_00560; xanthine dehydrogenase large subunit: RO07_00565.
Step 7: Xanthine => Urate. Xanthine + NAD+ + H2O <=> Urate + NADH + H+ (R02103, EC 1.17.1.4). Catalysed by xanthine dehydrogenase small subunit: RO07_00560; xanthine dehydrogenase large subunit: RO07_00565.

Reaction sequence 6:
Step 1: IMP => N6-(1,2-Dicarboxyethyl)-AMP. GTP + IMP + L-Aspartate <=> GDP + Orthophosphate + N6-(1,2-Dicarboxyethyl)-AMP (R01135, EC 6.3.4.4). Catalysed by adenylosuccinate synthase: RO07_10970, RO07_18710.
Step 2: N6-(1,2-Dicarboxyethyl)-AMP => AMP. N6-(1,2-Dicarboxyethyl)-AMP <=> Fumarate + AMP (R01083, EC 4.3.2.2). Catalysed by adenylosuccinate lyase: RO07_13005.
Step 3: AMP <=> ADP. ATP + AMP <=> 2 ADP (R00127, EC 2.7.4.3). Catalysed by adenylate kinase: RO07_03285.
Step 4: ADP <=> ATP. ATP + NDP <=> ADP + Nucleoside triphosphate (R00331, EC 2.7.4.6). Catalysed by nucleoside-diphosphate kinase: RO07_18640.

Reaction sequence 7:
Step 1: GMP => Guanosine. GMP + H2O <=> Guanosine + Orthophosphate (R01227, EC 3.1.3.5). Catalysed by 5'-nucleotidase: RO07_12525; 5'/3'-nucleotidase: RO07_18605.
Step 2: Guanosine <=> Guanine. Guanosine + Orthophosphate <=> Guanine + alpha-D-Ribose 1-phosphate (R02147, EC 2.4.2.1). Catalysed by purine-nucleoside/S-methyl-5'-thioadenosine phosphorylase / adenosine deaminase: RO07_22945; purine/pyrimidine-nucleoside phosphorylase: RO07_03325.
Step 3: Guanine => Xanthine. Guanine + H2O <=> Xanthine + Ammonia (R01676, EC 3.5.4.3). Catalysed by guanine deaminase: RO07_00585, RO07_02560.
Step 4: Xanthine => Urate. Reaction R02103 (RO07_00560, RO07_00565), as in step 7 of reaction sequence 5.

Further reactions:
  AMP => Adenine. AMP + H2O <=> Adenine + D-Ribose 5-phosphate (R00182, EC 3.2.2.4). Catalysed by AMP nucleosidase: RO07_14765.
  Adenine <=> AMP. AMP + Diphosphate <=> Adenine + 5-Phospho-alpha-D-ribose 1-diphosphate (R00190, EC 2.4.2.7). Catalysed by adenine phosphoribosyltransferase: RO07_11255.
  Adenine => Hypoxanthine. Adenine + H2O <=> Hypoxanthine + Ammonia (R01244, EC 3.5.4.2). Catalysed by adenine deaminase: RO07_00575.
  Hypoxanthine => IMP. IMP + Diphosphate <=> Hypoxanthine + 5-Phospho-alpha-D-ribose 1-diphosphate (R01132, EC 2.4.2.8). Catalysed by hypoxanthine phosphoribosyltransferase: RO07_05460.
  dGTP => Deoxyguanosine. dGTP + H2O <=> Deoxyguanosine + Triphosphate (R01856, EC 3.1.5.1). Catalysed by dGTPase: RO07_06670.
  dGMP => Deoxyguanosine. dGMP + H2O <=> Deoxyguanosine + Orthophosphate (R01968, EC 3.1.3.5). Catalysed by 5'-nucleotidase: RO07_12525; 5'/3'-nucleotidase: RO07_18605.
  Guanine => GMP. GMP + Diphosphate <=> Guanine + 5-Phospho-alpha-D-ribose 1-diphosphate (R01229, EC 2.4.2.8). Catalysed by hypoxanthine phosphoribosyltransferase: RO07_05460.
  dGMP <=> dGDP. ATP + dGMP <=> ADP + dGDP (R02090, EC 2.7.4.8). Catalysed by guanylate kinase: RO07_23840.
  Uracil => UMP. UMP + Diphosphate <=> Uracil + 5-Phospho-alpha-D-ribose 1-diphosphate (R00966, EC 2.4.2.9). Catalysed by uracil phosphoribosyltransferase: RO07_02605.
  UMP => Uridine. UMP + H2O <=> Uridine + Orthophosphate (R00963, EC 3.1.3.5). Catalysed by 5'-nucleotidase: RO07_12525; 5'/3'-nucleotidase: RO07_18605.
  Uridine <=> Uracil. Uridine + Orthophosphate <=> Uracil + alpha-D-Ribose 1-phosphate (R01876, EC 2.4.2.2). Catalysed by purine/pyrimidine-nucleoside phosphorylase: RO07_03325.
  CMP => Cytidine. CMP + H2O <=> Cytidine + Orthophosphate (R00511, EC 3.1.3.5). Catalysed by 5'-nucleotidase: RO07_12525; 5'/3'-nucleotidase: RO07_18605.
  CMP <=> CDP. ATP + CMP <=> ADP + CDP (R00512, EC 2.7.4.25). Catalysed by CMP/dCMP kinase: RO07_15090.
  Cytidine <=> Cytosine. Cytidine + Orthophosphate <=> Cytosine + alpha-D-Ribose 1-phosphate (R02296, EC 2.4.2.2). Catalysed by purine/pyrimidine-nucleoside phosphorylase: RO07_03325.
  dUMP => dUDP. ATP + dUMP <=> ADP + dUDP (R02098, EC 2.7.4.9). Catalysed by dTMP kinase: RO07_22235.
  dUMP => Deoxyuridine. dUMP + H2O <=> Deoxyuridine + Orthophosphate (R02102, EC 3.1.3.5). Catalysed by 5'-nucleotidase: RO07_12525; 5'/3'-nucleotidase: RO07_18605.
  dCMP => Deoxycytidine. dCMP + H2O <=> Deoxycytidine + Orthophosphate (R01664, EC 3.1.3.5). Catalysed by 5'-nucleotidase: RO07_12525; 5'/3'-nucleotidase: RO07_18605.
  dCMP <=> dCDP. ATP + dCMP <=> ADP + dCDP (R01665, EC 2.7.4.25). Catalysed by CMP/dCMP kinase: RO07_15090.
  dCTP => dUTP. dCTP + H2O <=> dUTP + Ammonia (R02325, EC 3.5.4.13). Catalysed by dCTP deaminase: RO07_15345.
  dTMP => Thymidine. dTMP + H2O <=> Thymidine + Orthophosphate (R01569, EC 3.1.3.5). Catalysed by 5'-nucleotidase: RO07_12525; 5'/3'-nucleotidase: RO07_18605.
  Thymidine <=> Thymine. Thymidine + Orthophosphate <=> Thymine + 2-Deoxy-D-ribose 1-phosphate (R01570, EC 2.4.2.2). Catalysed by purine/pyrimidine-nucleoside phosphorylase: RO07_03325.
  dTTP => dTMP. dTTP + H2O <=> dTMP + Diphosphate (R11323, EC 3.6.1.-). Catalysed by nucleoside triphosphate pyrophosphatase: RO07_02675.
  Adenosine <=> AMP. ATP + Adenosine <=> ADP + AMP (R00185, EC 2.7.1.20). Catalysed by adenosine kinase: RO07_05405.
  Adenosine <=> Adenine. Adenosine + Orthophosphate <=> Adenine + alpha-D-Ribose 1-phosphate (R01561, EC 2.4.2.1). Catalysed by purine-nucleoside/S-methyl-5'-thioadenosine phosphorylase / adenosine deaminase: RO07_22945; purine/pyrimidine-nucleoside phosphorylase: RO07_03325.
  Xanthine => Xanthosine 5'-phosphate. Xanthosine 5'-phosphate + Diphosphate <=> Xanthine + 5-Phospho-alpha-D-ribose 1-diphosphate (R02142, EC 2.4.2.8). Catalysed by hypoxanthine phosphoribosyltransferase: RO07_05460.
  Xanthosine 5'-phosphate => Xanthosine. Xanthosine 5'-phosphate + H2O <=> Xanthosine + Orthophosphate (R02719, EC 3.1.3.5). Catalysed by 5'-nucleotidase: RO07_12525; 5'/3'-nucleotidase: RO07_18605.
  Xanthosine <=> Xanthine. Xanthosine + Orthophosphate <=> Xanthine + alpha-D-Ribose 1-phosphate (R02297, EC 2.4.2.1). Catalysed by purine/pyrimidine-nucleoside phosphorylase: RO07_03325.
  UTP => UMP. UTP + H2O <=> UMP + Diphosphate (R00662, EC 3.6.1.-). Catalysed by nucleoside triphosphate pyrophosphatase: RO07_02675.
  CTP => CMP. CTP + H2O <=> CMP + Diphosphate (R00515, EC 3.6.1.-). Catalysed by nucleoside triphosphate pyrophosphatase: RO07_02675.
  XTP => Xanthosine 5'-phosphate. XTP + H2O <=> Xanthosine 5'-phosphate + Diphosphate (R02720, EC 3.6.1.66). Catalysed by XTP/dITP diphosphohydrolase: RO07_23855.
  dIDP <=> dITP. ATP + dIDP <=> ADP + dITP (R03530, EC 2.7.4.6). Catalysed by nucleoside-diphosphate kinase: RO07_18640.
  dITP => 2'-Deoxyinosine 5'-phosphate. dITP + H2O <=> 2'-Deoxyinosine 5'-phosphate + Diphosphate (R03531, EC 3.6.1.66). Catalysed by XTP/dITP diphosphohydrolase: RO07_23855.
  2'-Deoxyinosine 5'-phosphate => Deoxyinosine. 2'-Deoxyinosine 5'-phosphate + H2O <=> Deoxyinosine + Orthophosphate (R12958, EC 3.1.3.5). Catalysed by 5'-nucleotidase: RO07_12525; 5'/3'-nucleotidase: RO07_18605.
  IDP <=> ITP. ATP + IDP <=> ADP + ITP (R00722, EC 2.7.4.6). Catalysed by nucleoside-diphosphate kinase: RO07_18640.
  dAMP <=> dADP. ATP + dAMP <=> ADP + dADP (R01547, EC 2.7.4.3). Catalysed by adenylate kinase: RO07_03285.
  dAMP => Deoxyadenosine. dAMP + H2O <=> Deoxyadenosine + Orthophosphate (R02088, EC 3.1.3.5). Catalysed by 5'-nucleotidase: RO07_12525; 5'/3'-nucleotidase: RO07_18605.

The pathway described above: Nucleotide metabolism - Pandoraea pulmonicola
KEGG pathway ppul01232
Class: Pathway map

Modules complete in this genome:
  Adenine ribonucleotide biosynthesis, IMP => ADP,ATP (M00049)
  Guanine ribonucleotide biosynthesis, IMP => GDP,GTP (M00050)
  Pyrimidine ribonucleotide biosynthesis, UMP => UDP/UTP,CDP/CTP (M00052)
  Deoxyribonucleotide biosynthesis, ADP/GDP/CDP/UDP => dATP/dGTP/dCTP/dUTP (M00053)
  Pyrimidine deoxyribonucleotide biosynthesis, UDP => dTTP (M00938)
  Guanine ribonucleotide degradation, GMP => Urate (M00959)
  Adenine ribonucleotide degradation, AMP => Urate (M00958)
